AGORA2 Streptococcus sobrinus TCI 53: Glutamate metabolism
Organism: Streptococcus sobrinus TCI 53
3 reactions and 3 genes.

1. glutamate racemase, EC 5.1.1.3
   D-Glutamate <=> L-glutamate  (cytosol)
   Genes: K15_RS0105635

2. Glutamine Synthetase, EC 6.3.1.2
   ATP + L-glutamate + Ammonium => ADP + L-glutamine + proton + hydrogenphosphate  (cytosol)
   Genes: K15_RS0105035

3. glutamate dehydrogenase (NADP), EC 1.4.1.4
   L-glutamate + Water + Nicotinamide adenine dinucleotide phosphate <=> 2-Oxoglutarate + proton + Nicotinamide adenine dinucleotide phosphate - reduced + Ammonium  (cytosol)
   Genes: K15_RS0108355

Genes: K15_RS0105035, K15_RS0108355, K15_RS0105635